Fatty acid elongation in Paenibacillus mucilaginosus 3016
Subsystem of Path2Models BMID000000141489, a genome-scale metabolic model of Paenibacillus mucilaginosus 3016. It holds 8 reactions and 4 genes.
The model assigns no subsystems; reactions are grouped by the KEGG pathway of their KEGG reaction, so a group may be only a fragment of its pathway. Arrows are two-way because the pipeline did not curate directions.

1. butanoyl-CoA:acetyl-CoA C-butanoyltransferase (MNXR343_i), EC 2.3.1.155, 2.3.1.16, 2.3.1.9
   CoA + 3-oxohexanoyl-CoA <-> acetyl-CoA(4-) + butanoyl-CoA  (intracellular)
   Genes: PM3016_2831

2. (S)-hydroxyhexanoyl-CoA:NAD+ oxidoreductase (MNXR2901_i), EC 1.1.1.211, 1.1.1.35
   H(+) + NADH(2-) + 3-oxohexanoyl-CoA <-> (S)-3-hydroxyhexanoyl-CoA + NAD(+)  (intracellular)
   Genes: PM3016_5692

3. (S)-hydroxyoctanoyl-CoA:NAD+ oxidoreductase (MNXR2902_i), EC 1.1.1.211, 1.1.1.35
   H(+) + NADH(2-) + 3-oxooctanoyl-CoA <-> (S)-3-hydroxyoctanoyl-CoA + NAD(+)  (intracellular)
   Genes: PM3016_5692

4. (S)-hydroxydecanoyl-CoA:NAD+ oxidoreductase (MNXR2903_i), EC 1.1.1.211, 1.1.1.35
   H(+) + NADH(2-) + 3-oxodecanoyl-CoA <-> (S)-3-hydroxydecanoyl-CoA + NAD(+)  (intracellular)
   Genes: PM3016_5692

5. (S)-3-hydroxydodecanoyl-CoA:NAD+ oxidoreductase (MNXR2904_i), EC 1.1.1.211, 1.1.1.35
   H(+) + NADH(2-) + 3-oxolauroyl-CoA <-> (S)-3-hydroxylauroyl-CoA + NAD(+)  (intracellular)
   Genes: PM3016_5692

6. (S)-3-Hydroxytetradecanoyl-CoA:NAD+ oxidoreductase (MNXR2905_i), EC 1.1.1.211, 1.1.1.35
   H(+) + NADH(2-) + 3-oxotetradecanoyl-CoA <-> (S)-3-hydroxytetradecanoyl-CoA + NAD(+)  (intracellular)
   Genes: PM3016_5692

7. (S)-3-Hydroxyhexadecanoyl-CoA:NAD+ oxidoreductase (MNXR2906_i), EC 1.1.1.211, 1.1.1.35
   H(+) + NADH(2-) + 3-oxopalmitoyl-CoA(4-) <-> NAD(+) + (S)-3-hydroxypalmitoyl-CoA  (intracellular)
   Genes: PM3016_5692

8. Palmitoyl-CoA hydrolase (MNXR1988_i), EC 3.1.2.2, 3.1.2.22
   H2O + palmitoyl-CoA <-> H(+) + palmitate + CoA  (intracellular)
   Genes: PM3016_5689 or PM3016_5947

Genes: PM3016_2831, PM3016_5692, PM3016_5689, PM3016_5947